One subsystem of iEK1008 (mtefagh/sparseQFCA.jl), a genome-scale metabolic model of Mycobacterium tuberculosis H37Rv: 5 reactions and 35 genes.
The model file names no subsystems; reactions are grouped by the subsystem or pathway that their identifiers have in BiGG, VMH, KEGG or MetaCyc, so a group may be only a fragment of its pathway.

- ATP C10H12N5O13P3 + Maltose C12H22O11 => 2 1,4-alpha-D-glucan + ADP C10H12N5O10P2 + H+ + Phosphate in the compartment. GLGE, encoded by glgE [Rv1327c] and mak [Rv0127].
- 1,4-alpha-D-glucan + Glycogen C6H10O5 + 2 Phosphate => 2 D-Glucose 1-phosphate in the compartment. GLGP, encoded by glgP [Rv1328].
- 309.514 ATP C10H12N5O13P3 + 3.73783e-09 (E,E,E,E,E,E,E,Z,Z) Decaprenyl diphosphate + 7.69937e-20 DUMP C9H11N2O8P + 307.538 Iron (Fe3+) + 58.7892 Farnesyl diphosphate + 1 D-Glucose 1-phosphate + 2.57328e-18 D-Glucose 6-phosphate + 0.25956 L-Glutamate + 1.37577 GTP C10H12N5O14P3 + 65.4988 H+ + 0.0674861 Hydroxymethylbilane + 1.42109e-14 Indole + 470.314 Isopentenyl diphosphate + 0.153769 Mycobactin S + 0.153769 Mycobactin T + 2.35108 NADPH + 9.54028 5-Phospho-alpha-D-ribose 1-diphosphate + 1.4389 Pyruvate + 2025.31 Alpha-D-Ribose 5-phosphate + 5.77604e-16 D-Ribulose 5-phosphate + 1.42109e-14 L-Serine + 2.35108 Oxidized thioredoxin + 1.42108e-14 Trehalose + 62.0022 L-Tyrosine + 8.52677e-14 UDPglucose + 2028.14 Uracil + 1.74903 Urea CH4N2O + 8.02567e-16 Urea CH4N2O + 1.37577 Uridine + 1.17934 L-Valine + 6.71748 Xanthine + 0.976799 D-Xylulose <=> 1,4-alpha-D-glucan + 1.17934 3-Methyl-2-oxobutanoate + 309.514 ADP C10H12N5O10P2 + 0.25956 2-Oxoglutarate + 1.4389 L-Alanine + 1.74903 CO2 + 7.69937e-20 DUDP C9H11N2O11P2 + 307.538 Iron (Fe3+) + 1.37577 GDP C10H12N5O11P2 + 1.42109e-14 D-Glucose + 1716.09 H2O + 62.0022 H+ + 2.35108 NADP+ + 3.49807 Ammonium + 307.538 Phosphate + 480.854 Diphosphate + 2025.31 Pseudouridine 5 phosphate C9H11N2O9P + 2.35108 Reduced thioredoxin + 2.57328e-18 Alpha,alpha'-Trehalose 6-phosphate + 1.42109e-14 L-Tryptophan + 62.0022 L-Tyrosine + 58.7892 Undecaprenyl diphosphate + 4.0324e-17 UDP C9H11N2O12P2 + 8.52651e-14 UDPgalactose + 4.19857 UMP C9H11N2O9P + 0.0674861 Uroporphyrinogen III + 2.01582e-46 L-Valine + 6.71748 Xanthosine 5'-phosphate + 0.976799 D-Xylulose 5-phosphate in the compartment. MNXR87084, encoded by Rv3032 and glgC [Rv1213] and rpiB [Rv2465c] and trxB2 [Rv3913] and otsA [Rv3490] and Rv3401 and treZ [Rv1562c] and treY [Rv1563c] and treX [Rv1564c] and trpB [Rv1612] and trpA [Rv1613] and Rv2361c and galE1 [Rv3634c] and cmk [Rv1712] and pyrH [Rv2883c] and hemD [Rv0511] and upp [Rv3309c] and ureA [Rv1848] and ureB [Rv1849] and ureC [Rv1850] and ureF [Rv1851] and ureG [Rv1852] and ureD [Rv1853] and ilvE [Rv2210c] and irtA [Rv1348] and irtB [Rv1349] and viuB [Rv2895c] and aspB [Rv3565] and hpt [Rv3624c] and xylB [Rv0729] and Rv3300c.
- 2 1,4-alpha-D-glucan + H2O => Trehalose in the compartment. MNXR86764, encoded by treZ [Rv1562c] and treY [Rv1563c] and treX [Rv1564c].
- H2O + Maltose C12H22O11 => 2 D-Glucose in the compartment. Alpha glucosidase (EC 3.2.1.20), encoded by aglA [Rv2471].

Subsystem: Starch and sucrose metabolism